Thiamine metabolism in Lactobacillus kunkeei DSM 12361 ATCC 700308
Subsystem of AGORA2 Lactobacillus kunkeei DSM 12361 ATCC 700308, a genome-scale metabolic model of Lactobacillus kunkeei DSM 12361 ATCC 700308, version 2.01. It holds 7 reactions and 8 genes.
Reactions are grouped by the subsystem they have in other AGORA2 strains.

1. thiazole phosphate synthesis
   ATP + L-cysteine + 1-deoxy-D-xylulose 5-phosphate + L-tyrosine -> 4-Hydroxy-benzyl alcohol + 4-Methyl-5-(2-phosphoethyl)-thiazole + L-alanine + AMP + Carbon dioxide + Water + proton + Diphosphate  (cytoplasm)
   Genes: unknown genes and (RZ79_RS02515 or RZ79_RS04405) and unknown genes

2. thiamine-phosphate diphosphorylase, EC 2.5.1.3
   2-Methyl-4-amino-5-hydroxymethylpyrimidine diphosphate + 4-Methyl-5-(2-phosphoethyl)-thiazole + proton -> Diphosphate + Thiamin monophosphate  (cytoplasm)
   Genes: RZ79_RS00355

3. Thiamin Pyrophosphokinase (Ec 2.7.6.2)
   ATP + Thiamin -> AMP + proton + Thiamine diphosphate  (cytoplasm)
   Genes: RZ79_RS03480

4. thiaminase, EC 3.5.99.2
   Water + Thiamin -> 4-Amino-5-hydroxymethyl-2-methylpyrimidine + 4-Methyl-5-(2-hydroxyethyl)-thiazole + proton  (cytoplasm)
   Genes: RZ79_RS00365

5. hydroxymethylpyrimidine kinase (ATP), EC 2.7.1.49
   4-Amino-5-hydroxymethyl-2-methylpyrimidine + ATP -> 4-Amino-2-methyl-5-phosphomethylpyrimidine + ADP + proton  (cytoplasm)
   Genes: RZ79_RS00360 or RZ79_RS05740

6. phosphomethylpyrimidine kinase, EC 2.7.4.7
   4-Amino-2-methyl-5-phosphomethylpyrimidine + ATP -> 2-Methyl-4-amino-5-hydroxymethylpyrimidine diphosphate + ADP  (cytoplasm)
   Genes: RZ79_RS05740 or RZ79_RS00360

7. hydroxyethylthiazole kinase, EC 2.7.1.50
   4-Methyl-5-(2-hydroxyethyl)-thiazole + ATP -> 4-Methyl-5-(2-phosphoethyl)-thiazole + ADP + proton  (cytoplasm)
   Genes: RZ79_RS00350